One subsystem of AGORA2 Campylobacter jejuni subsp jejuni DFVF1099, a genome-scale metabolic model of Campylobacter jejuni subsp jejuni DFVF1099, version 2.01: 127 reactions and 11 genes.

1. S-adenosylhomocysteine nucleosidase, EC 3.2.2.9
   S-Adenosyl-L-homocysteine + H2O -> Adenine + S-Ribosyl-L-homocysteine  (cytosol)

2. 14-methyl-hexa-decanoyl-ACP[acyl-carrier-protein] transferase, EC 2.3.1.180
   14-methyl-hexa-decanoyl-ACP + CoA <-> acyl carrier protein + fa12coa,Anteiso-C17:0 CoA Anteisoheptadecanoyl-CoA  (cytosol)
   Genes: CSQ_RS07220

3. 2-methylbutanoyl-CoA[acyl-carrier-protein] transferase, EC 2.3.1.180
   2-methylbutanoyl-CoA(4-) + acyl carrier protein <-> 2-methylbutanoyl-ACP,2-methylbutyryl-ACP + CoA  (cytosol)
   Genes: CSQ_RS07220

4. 12-methyl-tetra-decanoyl-ACP[acyl-carrier-protein] transferase, EC 2.3.1.180
   12-methyl-tetra-decanoyl-ACP + CoA <-> acyl carrier protein + fa4coa,Anteiso-C15:0 CoA Anteisopentadecanoyl-CoA  (cytosol)
   Genes: CSQ_RS07220

5. 2-methylpropionyl-CoA[acyl-carrier-protein] transferase, EC 2.3.1.180
   acyl carrier protein + isobutyryl-CoA(4-) <-> 2-methylpropionyl-ACP,isobutyryl-ACP + CoA  (cytosol)
   Genes: CSQ_RS07220

6. 14-methyl-pentadecanoyl-ACP[acyl-carrier-protein] transferase, EC 2.3.1.180
   14-methyl-pentadecanoyl-ACP + CoA <-> acyl carrier protein + fa6coa,Iso-C16:0 CoA Isohexadecanoyl-CoA  (cytosol)
   Genes: CSQ_RS07220

7. 15-methyl-hexa-decanoyl-ACP[acyl-carrier-protein] transferase, EC 2.3.1.180
   15-methyl-hexa-decanoyl-ACP + CoA <-> acyl carrier protein + fa11coa, Iso-C17:0 CoA Isoheptadecanoyl-CoA  (cytosol)
   Genes: CSQ_RS07220

8. 13-methyl-tetra-decanoyl-ACP[acyl-carrier-protein] transferase, EC 2.3.1.180
   13-methyl-tetra-decanoyl-ACP + CoA <-> acyl carrier protein + fa3coa,Iso-C15:0 CoA Isopentadecanoyl-CoA  (cytosol)
   Genes: CSQ_RS07220

9. 12-methyl-tridecanoyl-ACP[acyl-carrier-protein] transferase, EC 2.3.1.180
   12-methyl-tridecanoyl-ACP + CoA <-> acyl carrier protein + fa1coa,Iso-C14:0 CoA Isotetradecanoyl-CoA  (cytosol)
   Genes: CSQ_RS07220

10. 3-methylbutanoyl-CoA[acyl-carrier-protein] transferase, EC 2.3.1.180
   acyl carrier protein + Isovaleryl-CoA <-> 3-methylbutanoyl-ACP,isovaleryl-ACP + CoA  (cytosol)
   Genes: CSQ_RS07220

11. hexadecanoyl-ACP[acyl-carrier-protein] transferase, EC 2.3.1.180
   CoA + Palmitoyl-ACP (n-C16:0ACP) <-> acyl carrier protein + Palmitoyl-CoA (n-C16:0CoA)  (cytosol)
   Genes: CSQ_RS07220

12. stearyl-ACP[acyl-carrier-protein] transferase, EC 2.3.1.180
   CoA + Octadecanoyl-ACP (n-C18:0ACP) <-> acyl carrier protein + Stearoyl-CoA (n-C18:0CoA)  (cytosol)
   Genes: CSQ_RS07220

13. tetradecanoyl-ACP[acyl-carrier-protein] transferase, EC 2.3.1.180
   CoA + Myristoyl-ACP (n-C14:0ACP) <-> acyl carrier protein + Tetradecanoyl-CoA (n-C14:0CoA)  (cytosol)
   Genes: CSQ_RS07220

14. myristoyl-1-acylglycerol-3-phosphate O-acyltransferase, EC 2.3.1.51
   1-tetradecanoyl-sn-glycerol 3-phosphate + Tetradecanoyl-CoA (n-C14:0CoA) -> CoA + 1,2-ditetradecanoyl-sn-glycerol 3-phosphate  (cytosol)
   Genes: CSQ_RS06890

15. CDP-diacylglycerol synthetase (n-C14:0), EC 2.7.7.41
   CTP + H+ + 1,2-ditetradecanoyl-sn-glycerol 3-phosphate -> CDP-1,2-ditetradecanoylglycerol + Diphosphate  (cytosol)
   Genes: CSQ_RS02065

16. Phosphatidylglycerol synthase (n-C14:0), EC 2.7.8.5
   CDP-1,2-ditetradecanoylglycerol + Glycerol 3-phosphate -> CMP + H+ + Phosphatidylglycerophosphate (ditetradecanoyl, n-C14:0)  (cytosol)
   Genes: CSQ_RS02345

17. phosphatidylglycerol phosphate phosphatase (n-C14:0), EC 3.1.3.27
   H2O + Phosphatidylglycerophosphate (ditetradecanoyl, n-C14:0) -> Phosphatidylglycerol (ditetradecanoyl, n-C14:0) + phosphate  (cytosol)
   Genes: CSQ_RS04055

18. Phosphatidylserine syntase (n-C14:0), EC 2.7.8.8
   CDP-1,2-ditetradecanoylglycerol + L-serine -> CMP + H+ + phosphatidylserine (ditetradecanoyl, n-C14:0)  (cytosol)
   Genes: CSQ_RS08860

19. Phosphatidylserine decarboxylase (n-C14:0), EC 4.1.1.65
   H+ + phosphatidylserine (ditetradecanoyl, n-C14:0) -> CO2 + phosphatidylethanolamine (ditetradecanoyl, n-C14:0)  (cytosol)
   Genes: CSQ_RS09385

20. stearoyl-1-acylglycerol-3-phosphate O-acyltransferase, EC 2.3.1.51
   1-octadecanoyl-sn-glycerol 3-phosphate + Stearoyl-CoA (n-C18:0CoA) -> CoA + 1,2-dioctadecanoyl-sn-glycerol 3-phosphate  (cytosol)
   Genes: CSQ_RS06890

21. CDP-diacylglycerol synthetase (n-C18:0), EC 2.7.7.41
   CTP + H+ + 1,2-dioctadecanoyl-sn-glycerol 3-phosphate -> CDP-1,2-dioctadecanoylglycerol + Diphosphate  (cytosol)
   Genes: CSQ_RS02065

22. Phosphatidylglycerol synthase (n-C18:0), EC 2.7.8.5
   CDP-1,2-dioctadecanoylglycerol + Glycerol 3-phosphate -> CMP + H+ + Phosphatidylglycerophosphate (dioctadecanoyl, n-C18:0)  (cytosol)
   Genes: CSQ_RS02345

23. phosphatidylglycerol phosphate phosphatase (n-C18:0), EC 3.1.3.27
   H2O + Phosphatidylglycerophosphate (dioctadecanoyl, n-C18:0) -> Phosphatidylglycerol (dioctadecanoyl, n-C18:0) + phosphate  (cytosol)
   Genes: CSQ_RS04055

24. stearoyl-cardiolipin synthase, EC 2.7.8.-
   2 Phosphatidylglycerol (dioctadecanoyl, n-C18:0) <-> cardiolipin (tetraoctadecanoyl, n-C18:0) + Glycerol  (cytosol)

25. anteisoheptadecanoyl-cardiolipin synthase, EC 2.7.8.-
   2 Phosphatidylglycerol (14-methyl-hexadecanoyl, anteiso-C17) <-> cardiolipin (14-methyl-hexadecanoyl, anteiso-C17) + Glycerol  (cytosol)

26. isoheptadecanoyl-cardiolipin synthase, EC 2.7.8.-
   2 Phosphatidylglycerol (15-methyl-hexadecanoyl, iso-C17) <-> cardiolipin (15-methyl-hexadecanoyl, iso-C17) + Glycerol  (cytosol)

27. Glycerol Kinase, EC 2.7.1.30
   ATP + Glycerol -> ADP + Glycerol 3-phosphate + H+  (cytosol)

28. glycerol-3-phosphate acyltransferase (C12:0), EC 2.3.1.15
   Dodecanoyl-ACP (n-C12:0ACP) + Glycerol 3-phosphate -> 1-acyl-sn-glycerol 3-phosphate(2-) + acyl carrier protein  (cytosol)
   Genes: CSQ_RS03085 and CSQ_RS02945

29. 1-tetradecanoyl-sn-glycerol 3-phosphate O-acyltransferase (n-C12:0), EC 2.3.1.51
   1-acyl-sn-glycerol 3-phosphate(2-) + Dodecanoyl-ACP (n-C12:0ACP) -> acyl carrier protein + 1,2-didodecanoyl-sn-glycerol 3-phosphate  (cytosol)
   Genes: CSQ_RS06890

30. CDP-diacylglycerol synthetase (n-C12:0), EC 2.7.7.41
   CTP + H+ + 1,2-didodecanoyl-sn-glycerol 3-phosphate -> CDP-1,2-didodecanoylglycerol + Diphosphate  (cytosol)
   Genes: CSQ_RS02065

31. Phosphatidylglycerol synthase (n-C12:0), EC 2.7.8.5
   CDP-1,2-didodecanoylglycerol + Glycerol 3-phosphate -> CMP + H+ + Phosphatidylglycerophosphate (didodecanoyl, n-C12:0)  (cytosol)
   Genes: CSQ_RS02345

32. phosphatidylglycerol phosphate phosphatase (n-C14:0), EC 3.1.3.27
   H2O + Phosphatidylglycerophosphate (didodecanoyl, n-C12:0) -> Phosphatidylglycerol (didodecanoyl, n-C12:0) + phosphate  (cytosol)
   Genes: CSQ_RS04055

33. Phosphatidylserine syntase (n-C12:0), EC 2.7.8.8
   CDP-1,2-didodecanoylglycerol + L-serine -> CMP + H+ + phosphatidylserine (didodecanoyl, n-C12:0)  (cytosol)
   Genes: CSQ_RS08860

34. Phosphatidylserine decarboxylase (n-C12:0), EC 4.1.1.65
   H+ + phosphatidylserine (didodecanoyl, n-C12:0) -> CO2 + phosphatidylethanolamine (didodecanoyl, n-C12:0)  (cytosol)
   Genes: CSQ_RS09385

35. glycerol-3-phosphate acyltransferase (C14:0), EC 2.3.1.15
   Glycerol 3-phosphate + Myristoyl-ACP (n-C14:0ACP) -> 1-tetradecanoyl-sn-glycerol 3-phosphate + acyl carrier protein  (cytosol)
   Genes: CSQ_RS02945 and CSQ_RS03085

36. 1-tetradecanoyl-sn-glycerol 3-phosphate O-acyltransferase (n-C14:0), EC 2.3.1.51
   1-tetradecanoyl-sn-glycerol 3-phosphate + Myristoyl-ACP (n-C14:0ACP) -> acyl carrier protein + 1,2-ditetradecanoyl-sn-glycerol 3-phosphate  (cytosol)
   Genes: CSQ_RS06890

37. glycerol-3-phosphate acyltransferase (C14:1), EC 2.3.1.15
   Glycerol 3-phosphate + cis-tetradec-7-enoyl-[acyl-carrier protein] (n-C14:1) -> 1-tetradec-7-enoyl-sn-glycerol 3-phosphate + acyl carrier protein  (cytosol)
   Genes: CSQ_RS02945 and CSQ_RS03085

38. 1-tetradec-7-enoyl-sn-glycerol 3-phosphate O-acyltransferase (n-C14:1), EC 2.3.1.51
   1-tetradec-7-enoyl-sn-glycerol 3-phosphate + cis-tetradec-7-enoyl-[acyl-carrier protein] (n-C14:1) -> acyl carrier protein + 1,2-ditetradec-7-enoyl-sn-glycerol 3-phosphate  (cytosol)
   Genes: CSQ_RS06890

39. CDP-diacylglycerol synthetase (n-C14:1), EC 2.7.7.41
   CTP + H+ + 1,2-ditetradec-7-enoyl-sn-glycerol 3-phosphate -> CDP-1,2-ditetradec-7-enoylglycerol + Diphosphate  (cytosol)
   Genes: CSQ_RS02065

40. Phosphatidylglycerol synthase (n-C14:1), EC 2.7.8.5
   CDP-1,2-ditetradec-7-enoylglycerol + Glycerol 3-phosphate -> CMP + H+ + Phosphatidylglycerophosphate (ditetradec-7-enoyl, n-C14:1)  (cytosol)
   Genes: CSQ_RS02345

41. phosphatidylglycerol phosphate phosphatase (n-C14:1), EC 3.1.3.27
   H2O + Phosphatidylglycerophosphate (ditetradec-7-enoyl, n-C14:1) -> Phosphatidylglycerol (ditetradec-7-enoyl, n-C14:1) + phosphate  (cytosol)
   Genes: CSQ_RS04055

42. Phosphatidylserine syntase (n-C14:1), EC 2.7.8.8
   CDP-1,2-ditetradec-7-enoylglycerol + L-serine -> CMP + H+ + phosphatidylserine (ditetradec-7-enoyl, n-C14:1)  (cytosol)
   Genes: CSQ_RS08860

43. Phosphatidylserine decarboxylase (n-C14:1), EC 4.1.1.65
   H+ + phosphatidylserine (ditetradec-7-enoyl, n-C14:1) -> CO2 + phosphatidylethanolamine (ditetradec-7-enoyl, n-C14:1)  (cytosol)
   Genes: CSQ_RS09385

44. glycerol-3-phosphate acyltransferase (C16:0), EC 2.3.1.15
   Glycerol 3-phosphate + Palmitoyl-ACP (n-C16:0ACP) -> 1-hexadecanoyl-sn-glycerol 3-phosphate + acyl carrier protein  (cytosol)
   Genes: CSQ_RS03085 and CSQ_RS02945

45. palmitoyl-1-acylglycerol-3-phosphate O-acyltransferase, EC 2.3.1.51
   1-hexadecanoyl-sn-glycerol 3-phosphate + Palmitoyl-CoA (n-C16:0CoA) -> CoA + 1,2-dihexadecanoyl-sn-glycerol 3-phosphate  (cytosol)
   Genes: CSQ_RS06890

46. CDP-diacylglycerol synthetase (n-C16:0), EC 2.7.7.41
   CTP + H+ + 1,2-dihexadecanoyl-sn-glycerol 3-phosphate -> CDP-1,2-dihexadecanoylglycerol + Diphosphate  (cytosol)
   Genes: CSQ_RS02065

47. Phosphatidylglycerol synthase (n-C16:0), EC 2.7.8.5
   CDP-1,2-dihexadecanoylglycerol + Glycerol 3-phosphate -> CMP + H+ + Phosphatidylglycerophosphate (dihexadecanoyl, n-C16:0)  (cytosol)
   Genes: CSQ_RS02345

48. phosphatidylglycerol phosphate phosphatase (n-C16:0), EC 3.1.3.27
   H2O + Phosphatidylglycerophosphate (dihexadecanoyl, n-C16:0) -> Phosphatidylglycerol (dihexadecanoyl, n-C16:0) + phosphate  (cytosol)
   Genes: CSQ_RS04055

49. Phosphatidylserine syntase (n-C16:0), EC 2.7.8.8
   CDP-1,2-dihexadecanoylglycerol + L-serine -> CMP + H+ + phosphatidylserine (dihexadecanoyl, n-C16:0)  (cytosol)
   Genes: CSQ_RS08860

50. Phosphatidylserine decarboxylase (n-C16:0), EC 4.1.1.65
   H+ + phosphatidylserine (dihexadecanoyl, n-C16:0) -> CO2 + phosphatidylethanolamine (dihexadecanoyl, n-C16:0)  (cytosol)
   Genes: CSQ_RS09385

51. 1-hexadecanoyl-sn-glycerol 3-phosphate O-acyltransferase (n-C16:0), EC 2.3.1.51
   1-hexadecanoyl-sn-glycerol 3-phosphate + Palmitoyl-ACP (n-C16:0ACP) -> acyl carrier protein + 1,2-dihexadecanoyl-sn-glycerol 3-phosphate  (cytosol)
   Genes: CSQ_RS06890

52. glycerol-3-phosphate acyltransferase (C16:1), EC 2.3.1.15
   Glycerol 3-phosphate + cis-hexadec-9-enoyl-[acyl-carrier protein] (n-C16:1) -> 1-hexadec-9-enoyl-sn-glycerol 3-phosphate + acyl carrier protein  (cytosol)
   Genes: CSQ_RS02945 and CSQ_RS03085

53. 1-hexadec-7-enoyl-sn-glycerol 3-phosphate O-acyltransferase (n-C16:1), EC 2.3.1.51
   1-hexadec-9-enoyl-sn-glycerol 3-phosphate + cis-hexadec-9-enoyl-[acyl-carrier protein] (n-C16:1) -> acyl carrier protein + 1,2-dihexadec-9-enoyl-sn-glycerol 3-phosphate  (cytosol)
   Genes: CSQ_RS06890

54. CDP-diacylglycerol synthetase (n-C16:1), EC 2.7.7.41
   CTP + H+ + 1,2-dihexadec-9-enoyl-sn-glycerol 3-phosphate -> CDP-1,2-dihexadec-9-enoylglycerol + Diphosphate  (cytosol)
   Genes: CSQ_RS02065

55. Phosphatidylglycerol synthase (n-C16:1), EC 2.7.8.5
   CDP-1,2-dihexadec-9-enoylglycerol + Glycerol 3-phosphate -> CMP + H+ + Phosphatidylglycerophosphate (dihexadec-9-enoyl, n-C16:1)  (cytosol)
   Genes: CSQ_RS02345

56. phosphatidylglycerol phosphate phosphatase (n-C16:1), EC 3.1.3.27
   H2O + Phosphatidylglycerophosphate (dihexadec-9-enoyl, n-C16:1) -> Phosphatidylglycerol (dihexadec-9-enoyl, n-C16:1) + phosphate  (cytosol)
   Genes: CSQ_RS04055

57. Phosphatidylserine syntase (n-C16:1), EC 2.7.8.8
   CDP-1,2-dihexadec-9-enoylglycerol + L-serine -> CMP + H+ + phosphatidylserine (dihexadec-9-enoyl, n-C16:1)  (cytosol)
   Genes: CSQ_RS08860

58. Phosphatidylserine decarboxylase (n-C16:1), EC 4.1.1.65
   H+ + phosphatidylserine (dihexadec-9-enoyl, n-C16:1) -> CO2 + phosphatidylethanolamine (dihexadec-9enoyl, n-C16:1)  (cytosol)
   Genes: CSQ_RS09385

59. glycerol-3-phosphate acyltransferase (C18:0), EC 2.3.1.15
   Glycerol 3-phosphate + Octadecanoyl-ACP (n-C18:0ACP) -> 1-octadecanoyl-sn-glycerol 3-phosphate + acyl carrier protein  (cytosol)
   Genes: CSQ_RS03085 and CSQ_RS02945

60. 1-octadecanoyl-sn-glycerol 3-phosphate O-acyltransferase (n-C18:0), EC 2.3.1.51
   1-octadecanoyl-sn-glycerol 3-phosphate + Octadecanoyl-ACP (n-C18:0ACP) -> acyl carrier protein + 1,2-dioctadecanoyl-sn-glycerol 3-phosphate  (cytosol)
   Genes: CSQ_RS06890

61. glycerol-3-phosphate acyltransferase (C18:1), EC 2.3.1.15
   Glycerol 3-phosphate + cis-octadec-11-enoyl-[acyl-carrier protein] (n-C18:1) -> 1-octadec-11-enoyl-sn-glycerol 3-phosphate + acyl carrier protein  (cytosol)
   Genes: CSQ_RS02945 and CSQ_RS03085

62. 1-octadec-7-enoyl-sn-glycerol 3-phosphate O-acyltransferase (n-C18:1), EC 2.3.1.51
   1-octadec-11-enoyl-sn-glycerol 3-phosphate + cis-octadec-11-enoyl-[acyl-carrier protein] (n-C18:1) -> acyl carrier protein + 1,2-dioctadec-11-enoyl-sn-glycerol 3-phosphate  (cytosol)
   Genes: CSQ_RS06890

63. CDP-diacylglycerol synthetase (n-C18:1), EC 2.7.7.41
   CTP + H+ + 1,2-dioctadec-11-enoyl-sn-glycerol 3-phosphate -> CDP-1,2-dioctadec-11-enoylglycerol + Diphosphate  (cytosol)
   Genes: CSQ_RS02065

64. Phosphatidylglycerol synthase (n-C18:1), EC 2.7.8.5
   CDP-1,2-dioctadec-11-enoylglycerol + Glycerol 3-phosphate -> CMP + H+ + Phosphatidylglycerophosphate (dioctadec-11-enoyl, n-C18:1)  (cytosol)
   Genes: CSQ_RS02345

65. phosphatidylglycerol phosphate phosphatase (n-C18:1), EC 3.1.3.27
   H2O + Phosphatidylglycerophosphate (dioctadec-11-enoyl, n-C18:1) -> Phosphatidylglycerol (dioctadec-11-enoyl, n-C18:1) + phosphate  (cytosol)
   Genes: CSQ_RS04055

66. Phosphatidylserine syntase (n-C18:1), EC 2.7.8.8
   CDP-1,2-dioctadec-11-enoylglycerol + L-serine -> CMP + H+ + phosphatidylserine (dioctadec-11-enoyl, n-C18:1)  (cytosol)
   Genes: CSQ_RS08860

67. Phosphatidylserine decarboxylase (n-C18:1), EC 4.1.1.65
   H+ + phosphatidylserine (dioctadec-11-enoyl, n-C18:1) -> CO2 + phosphatidylethanolamine (dioctadec-11-enoyl, n-C18:1)  (cytosol)
   Genes: CSQ_RS09385

68. anteisopentadecanoyl-glycerol-3-phosphate O-acyltransferase, EC 2.3.1.15
   fa4coa,Anteiso-C15:0 CoA Anteisopentadecanoyl-CoA + Glycerol 3-phosphate + H+ -> 1-anteisopentadecanoyl-sn-glycerol 3-phosphate (12-methyl-tetradecanoyl, anteiso-C15) + CoA  (cytosol)
   Genes: CSQ_RS02945 and CSQ_RS03085

69. anteisopentadecanoyl-1-acylglycerol-3-phosphate O-acyltransferase, EC 2.3.1.51
   1-anteisopentadecanoyl-sn-glycerol 3-phosphate (12-methyl-tetradecanoyl, anteiso-C15) + fa4coa,Anteiso-C15:0 CoA Anteisopentadecanoyl-CoA -> CoA + H+ + 1,2-dianteisopentadecanoyl-sn-glycerol 3-phosphate (12-methyl-tetradecanoyl, anteiso-C15)  (cytosol)
   Genes: CSQ_RS06890

70. anteisopentadecanoyl-phosphatidate cytidylyltransferase, EC 2.7.7.41
   CTP + H+ + 1,2-dianteisopentadecanoyl-sn-glycerol 3-phosphate (12-methyl-tetradecanoyl, anteiso-C15) -> CDP-1,2-dianteisopentadecanoylglycerol (12-methyl-tetradecanoyl, anteiso-C15) + Diphosphate  (cytosol)
   Genes: CSQ_RS02065

71. anteisopentadecanoyl-CDPdiacylglycerolsn-glycerol-3-phosphate 3-phosphatidyltransferase, EC 2.7.8.5
   CDP-1,2-dianteisopentadecanoylglycerol (12-methyl-tetradecanoyl, anteiso-C15) + Glycerol 3-phosphate -> CMP + H+ + Phosphatidylglycerophosphate (12-methyl-tetradecanoyl, anteiso-C15)  (cytosol)
   Genes: CSQ_RS02345

72. anteisopentadecanoyl-Phosphatidylglycerophosphate phosphohydrolase, EC 3.1.3.27
   H2O + Phosphatidylglycerophosphate (12-methyl-tetradecanoyl, anteiso-C15) -> Phosphatidylglycerol (12-methyl-tetradecanoyl, anteiso-C15) + phosphate  (cytosol)
   Genes: CSQ_RS04055

73. anteisopentadecanoyl-CDPdiacylglycerol-serine O-phosphatidyltransferase, EC 2.7.8.8
   CDP-1,2-dianteisopentadecanoylglycerol (12-methyl-tetradecanoyl, anteiso-C15) + L-serine -> CMP + H+ + Phosphatidylserine (12-methyl-tetradecanoyl, anteiso-C15)  (cytosol)
   Genes: CSQ_RS08860

74. anteisopentadecanoyl-phosphatidylserine decarboxylase, EC 4.1.1.65
   H+ + Phosphatidylserine (12-methyl-tetradecanoyl, anteiso-C15) -> CO2 + Phosphatidylethanolamine (12-methyl-tetradecanoyl, anteiso-C15)  (cytosol)
   Genes: CSQ_RS09385

75. anteisoheptadecanoyl-glycerol-3-phosphate O-acyltransferase, EC 2.3.1.15
   fa12coa,Anteiso-C17:0 CoA Anteisoheptadecanoyl-CoA + Glycerol 3-phosphate -> 1-anteisoheptadecanoyl-sn-glycerol 3-phosphate (14-methyl-hexadecanoyl, anteiso-C17) + CoA  (cytosol)
   Genes: CSQ_RS02945 and CSQ_RS03085

76. anteisoheptadecanoyl-1-acylglycerol-3-phosphate O-acyltransferase, EC 2.3.1.51
   1-anteisoheptadecanoyl-sn-glycerol 3-phosphate (14-methyl-hexadecanoyl, anteiso-C17) + fa12coa,Anteiso-C17:0 CoA Anteisoheptadecanoyl-CoA -> CoA + 1,2-dianteisoheptadecanoyl-sn-glycerol 3-phosphate (14-methyl-hexadecanoyl, anteiso-C17)  (cytosol)
   Genes: CSQ_RS06890

77. anteisoheptadecanoyl-phosphatidate cytidylyltransferase, EC 2.7.7.41
   CTP + H+ + 1,2-dianteisoheptadecanoyl-sn-glycerol 3-phosphate (14-methyl-hexadecanoyl, anteiso-C17) -> CDP-1,2-dianteisoheptadecanoylglycerol (14-methyl-hexadecanoyl, anteiso-C17) + Diphosphate  (cytosol)
   Genes: CSQ_RS02065

78. anteisoheptadecanoyl-CDPdiacylglycerolsn-glycerol-3-phosphate 3-phosphatidyltransferase, EC 2.7.8.5
   CDP-1,2-dianteisoheptadecanoylglycerol (14-methyl-hexadecanoyl, anteiso-C17) + Glycerol 3-phosphate -> CMP + H+ + Phosphatidylglycerophosphate (14-methyl-hexadecanoyl, anteiso-C17)  (cytosol)
   Genes: CSQ_RS02345

79. anteisoheptadecanoyl-Phosphatidylglycerophosphate phosphohydrolase, EC 3.1.3.27
   H2O + Phosphatidylglycerophosphate (14-methyl-hexadecanoyl, anteiso-C17) -> Phosphatidylglycerol (14-methyl-hexadecanoyl, anteiso-C17) + phosphate  (cytosol)
   Genes: CSQ_RS04055

80. anteisoheptadecanoyl-CDPdiacylglycerol-serine O-phosphatidyltransferase, EC 2.7.8.8
   CDP-1,2-dianteisoheptadecanoylglycerol (14-methyl-hexadecanoyl, anteiso-C17) + L-serine -> CMP + H+ + Phosphatidylserine (14-methyl-hexadecanoyl, anteiso-C17)  (cytosol)
   Genes: CSQ_RS08860

81. anteisoheptadecanoyl-phosphatidylserine decarboxylase, EC 4.1.1.65
   H+ + Phosphatidylserine (14-methyl-hexadecanoyl, anteiso-C17) -> CO2 + Phosphatidylethanolamine (14-methyl-hexadecanoyl, anteiso-C17)  (cytosol)
   Genes: CSQ_RS09385

82. isotetradecanoyl-glycerol-3-phosphate O-acyltransferase, EC 2.3.1.15
   Glycerol 3-phosphate + H+ + fa1coa,Iso-C14:0 CoA Isotetradecanoyl-CoA -> 1-isotetradecanoyl-sn-glycerol 3-phosphate (12-methyl-tridecanoyl, iso-C14) + CoA  (cytosol)
   Genes: CSQ_RS02945 and CSQ_RS03085

83. isotetradecanoyl-1-acylglycerol-3-phosphate O-acyltransferase, EC 2.3.1.51
   1-isotetradecanoyl-sn-glycerol 3-phosphate (12-methyl-tridecanoyl, iso-C14) + fa1coa,Iso-C14:0 CoA Isotetradecanoyl-CoA -> CoA + H+ + 1,2-diisotetradecanoyl-sn-glycerol 3-phosphate (12-methyl-tridecanoyl, iso-C14)  (cytosol)
   Genes: CSQ_RS06890

84. isotetradecanoyl-phosphatidate cytidylyltransferase, EC 2.7.7.41
   CTP + H+ + 1,2-diisotetradecanoyl-sn-glycerol 3-phosphate (12-methyl-tridecanoyl, iso-C14) -> CDP-1,2-diisotetradecanoylglycerol (12-methyl-tridecanoyl, iso-C14) + Diphosphate  (cytosol)
   Genes: CSQ_RS02065

85. isotetradecanoyl-CDPdiacylglycerolsn-glycerol-3-phosphate 3-phosphatidyltransferase, EC 2.7.8.5
   CDP-1,2-diisotetradecanoylglycerol (12-methyl-tridecanoyl, iso-C14) + Glycerol 3-phosphate -> CMP + H+ + Phosphatidylglycerophosphate (12-methyltridecanoyl, iso-C14)  (cytosol)
   Genes: CSQ_RS02345

86. isotetradecanoyl-Phosphatidylglycerophosphate phosphohydrolase, EC 3.1.3.27
   H2O + Phosphatidylglycerophosphate (12-methyltridecanoyl, iso-C14) -> Phosphatidylglycerol (12-methyltridecanoyl, iso-C14) + phosphate  (cytosol)
   Genes: CSQ_RS04055

87. isotetradecanoyl-CDPdiacylglycerol-serine O-phosphatidyltransferase, EC 2.7.8.8
   CDP-1,2-diisotetradecanoylglycerol (12-methyl-tridecanoyl, iso-C14) + L-serine -> CMP + H+ + Phosphatidylserine (12-methyl-tridecanoyl, iso-C14)  (cytosol)
   Genes: CSQ_RS08860

88. isotetradecanoyl-phosphatidylserine decarboxylase, EC 4.1.1.65
   H+ + Phosphatidylserine (12-methyl-tridecanoyl, iso-C14) -> CO2 + Phosphatidylethanolamine (12-methyl-tridecanoyl, iso-C14)  (cytosol)
   Genes: CSQ_RS09385

89. isopentadecanoyl-glycerol-3-phosphate O-acyltransferase, EC 2.3.1.15
   Glycerol 3-phosphate + H+ + fa3coa,Iso-C15:0 CoA Isopentadecanoyl-CoA -> 1-isopentadecanoyl-sn-glycerol 3-phosphate (13-methyl-tetradecanoyl, iso-C15) + CoA  (cytosol)
   Genes: CSQ_RS02945 and CSQ_RS03085

90. isopentadecanoyl-1-acylglycerol-3-phosphate O-acyltransferase, EC 2.3.1.51
   1-isopentadecanoyl-sn-glycerol 3-phosphate (13-methyl-tetradecanoyl, iso-C15) + fa3coa,Iso-C15:0 CoA Isopentadecanoyl-CoA -> CoA + H+ + 1,2-diisopentadecanoyl-sn-glycerol 3-phosphate (13-methyl-tetradecanoyl, iso-C15)  (cytosol)
   Genes: CSQ_RS06890

91. isopentadecanoyl-phosphatidate cytidylyltransferase, EC 2.7.7.41
   CTP + H+ + 1,2-diisopentadecanoyl-sn-glycerol 3-phosphate (13-methyl-tetradecanoyl, iso-C15) -> CDP-1,2-diisopentadecanoylglycerol (13-methyl-tetradecanoyl, iso-C15) + Diphosphate  (cytosol)
   Genes: CSQ_RS02065

92. isopentadecanoyl-CDPdiacylglycerolsn-glycerol-3-phosphate 3-phosphatidyltransferase, EC 2.7.8.5
   CDP-1,2-diisopentadecanoylglycerol (13-methyl-tetradecanoyl, iso-C15) + Glycerol 3-phosphate -> CMP + H+ + Phosphatidylglycerophosphate (13-methyltetradecanoyl, iso-C15)  (cytosol)
   Genes: CSQ_RS02345

93. isopentadecanoyl-Phosphatidylglycerophosphate phosphohydrolase, EC 3.1.3.27
   H2O + Phosphatidylglycerophosphate (13-methyltetradecanoyl, iso-C15) -> Phosphatidylglycerol (13-methyltetradecanoyl, iso-C15) + phosphate  (cytosol)
   Genes: CSQ_RS04055

94. isopentadecanoyl-CDPdiacylglycerol-serine O-phosphatidyltransferase, EC 2.7.8.8
   CDP-1,2-diisopentadecanoylglycerol (13-methyl-tetradecanoyl, iso-C15) + L-serine -> CMP + H+ + Phosphatidylserine (13-methyl-tetradecanoyl, iso-C15)  (cytosol)
   Genes: CSQ_RS08860

95. isopentadecanoyl-phosphatidylserine decarboxylase, EC 4.1.1.65
   H+ + Phosphatidylserine (13-methyl-tetradecanoyl, iso-C15) -> CO2 + Phosphatidylethanolamine (13-methyl-tetradecanoyl, iso-C15)  (cytosol)
   Genes: CSQ_RS09385

96. isohexadecanoyl-glycerol-3-phosphate O-acyltransferase, EC 2.3.1.15
   Glycerol 3-phosphate + H+ + fa6coa,Iso-C16:0 CoA Isohexadecanoyl-CoA -> 1-isohexadecanoyl-sn-glycerol 3-phosphate (14-methyl-pentadecanoyl, iso-C16) + CoA  (cytosol)
   Genes: CSQ_RS02945 and CSQ_RS03085

97. isohexadecanoyl-1-acylglycerol-3-phosphate O-acyltransferase, EC 2.3.1.51
   1-isohexadecanoyl-sn-glycerol 3-phosphate (14-methyl-pentadecanoyl, iso-C16) + fa6coa,Iso-C16:0 CoA Isohexadecanoyl-CoA -> CoA + H+ + 1,2-diisohexadecanoyl-sn-glycerol 3-phosphate (14-methyl-pentadecanoyl, iso-C16)  (cytosol)
   Genes: CSQ_RS06890

98. isohexadecanoyl-phosphatidate cytidylyltransferase, EC 2.7.7.41
   CTP + H+ + 1,2-diisohexadecanoyl-sn-glycerol 3-phosphate (14-methyl-pentadecanoyl, iso-C16) -> CDP-1,2-diisohexadecanoylglycerol (14-methyl-pentadecanoyl, iso-C16) + Diphosphate  (cytosol)
   Genes: CSQ_RS02065

99. isohexadecanoyl-CDPdiacylglycerolsn-glycerol-3-phosphate 3-phosphatidyltransferase, EC 2.7.8.5
   CDP-1,2-diisohexadecanoylglycerol (14-methyl-pentadecanoyl, iso-C16) + Glycerol 3-phosphate -> CMP + H+ + Phosphatidylglycerophosphate (14-methylpentadecanoyl, iso-C16)  (cytosol)
   Genes: CSQ_RS02345

100. isohexadecanoyl-Phosphatidylglycerophosphate phosphohydrolase, EC 3.1.3.27
   H2O + Phosphatidylglycerophosphate (14-methylpentadecanoyl, iso-C16) -> Phosphatidylglycerol (14-methylpentadecanoyl, iso-C16) + phosphate  (cytosol)
   Genes: CSQ_RS04055

101. isohexadecanoyl-CDPdiacylglycerol-serine O-phosphatidyltransferase, EC 2.7.8.8
   CDP-1,2-diisohexadecanoylglycerol (14-methyl-pentadecanoyl, iso-C16) + L-serine -> CMP + H+ + Phosphatidylserine (14-methyl-pentadecanoyl, iso-C16)  (cytosol)
   Genes: CSQ_RS08860

102. isohexadecanoyl-phosphatidylserine decarboxylase, EC 4.1.1.65
   H+ + Phosphatidylserine (14-methyl-pentadecanoyl, iso-C16) -> CO2 + Phosphatidylethanolamine (14-methyl-pentadecanoyl, iso-C16)  (cytosol)
   Genes: CSQ_RS09385

103. isoheptadecanoyl-glycerol-3-phosphate O-acyltransferase, EC 2.3.1.15
   Glycerol 3-phosphate + fa11coa, Iso-C17:0 CoA Isoheptadecanoyl-CoA -> 1-isoheptadecanoyl-sn-glycerol 3-phosphate (15-methyl-hexadecanoyl, iso-C17) + CoA  (cytosol)
   Genes: CSQ_RS03085 and CSQ_RS02945

104. isoheptadecanoyl-1-acylglycerol-3-phosphate O-acyltransferase, EC 2.3.1.51
   1-isoheptadecanoyl-sn-glycerol 3-phosphate (15-methyl-hexadecanoyl, iso-C17) + fa11coa, Iso-C17:0 CoA Isoheptadecanoyl-CoA -> CoA + 1,2-diisoheptadecanoyl-sn-glycerol 3-phosphate (15-methyl-hexadecanoyl, iso-C17)  (cytosol)
   Genes: CSQ_RS06890

105. isoheptadecanoyl-phosphatidate cytidylyltransferase, EC 2.7.7.41
   CTP + H+ + 1,2-diisoheptadecanoyl-sn-glycerol 3-phosphate (15-methyl-hexadecanoyl, iso-C17) -> CDP-1,2-diisoheptadecanoylglycerol (15-methyl-hexadecanoyl, iso-C17) + Diphosphate  (cytosol)
   Genes: CSQ_RS02065

106. isoheptadecanoyl-CDPdiacylglycerolsn-glycerol-3-phosphate 3-phosphatidyltransferase, EC 2.7.8.5
   CDP-1,2-diisoheptadecanoylglycerol (15-methyl-hexadecanoyl, iso-C17) + Glycerol 3-phosphate -> CMP + H+ + Phosphatidylglycerophosphate (15-methyl-hexadecanoyl, iso-C17)  (cytosol)
   Genes: CSQ_RS02345

107. isoheptadecanoyl-Phosphatidylglycerophosphate phosphohydrolase, EC 3.1.3.27
   H2O + Phosphatidylglycerophosphate (15-methyl-hexadecanoyl, iso-C17) -> Phosphatidylglycerol (15-methyl-hexadecanoyl, iso-C17) + phosphate  (cytosol)
   Genes: CSQ_RS04055

108. isoheptadecanoyl-CDPdiacylglycerol-serine O-phosphatidyltransferase, EC 2.7.8.8
   CDP-1,2-diisoheptadecanoylglycerol (15-methyl-hexadecanoyl, iso-C17) + L-serine -> CMP + H+ + Phosphatidylserine (15-methyl-hexadecanoyl, iso-C17)  (cytosol)
   Genes: CSQ_RS08860

109. isoheptadecanoyl-phosphatidylserine decarboxylase, EC 4.1.1.65
   H+ + Phosphatidylserine (15-methyl-hexadecanoyl, iso-C17) -> CO2 + Phosphatidylethanolamine (15-methyl-hexadecanoyl, iso-C17)  (cytosol)
   Genes: CSQ_RS09385

110. Glycerol-3-Phosphate Dehydrogenase (NAD), EC 1.1.1.94
   Glycerol 3-phosphate + NAD+ <-> Dihydroxyacetone phosphate + H+ + NADH  (cytosol)
   Genes: CSQ_RS05785

111. glycerol-3-phosphate dehydrogenase (NADP), EC 1.1.1.94
   Glycerol 3-phosphate + NADP+ -> Dihydroxyacetone phosphate + H+ + NADPH  (cytosol)
   Genes: CSQ_RS05785

112. Phosphatidylserine syntase (n-C18:0), EC 2.7.8.8
   CDP-1,2-dioctadecanoylglycerol + L-serine -> CMP + H+ + phosphatidylserine (dioctadecanoyl, n-C18:0)  (cytosol)
   Genes: CSQ_RS08860

113. Phosphatidylserine decarboxylase (n-C18:0), EC 4.1.1.65
   H+ + phosphatidylserine (dioctadecanoyl, n-C18:0) -> CO2 + phosphatidylethanolamine (dioctadecanoyl, n-C18:0)  (cytosol)
   Genes: CSQ_RS09385

114. 6-carboxyhexanoate-CoA ligase, EC 6.2.1.14
   ATP + CoA + Pimelate -> AMP + Pimeloyl-CoA + Diphosphate  (cytosol)

115. diacylglycerol kinase (n-C12:0), EC 2.7.1.107
   1,2-Diacyl-sn-glycerol (didodecanoyl, n-C12:0) + ATP -> ADP + H+ + 1,2-didodecanoyl-sn-glycerol 3-phosphate  (cytosol)
   Genes: CSQ_RS06025

116. diacylglycerol kinase (n-C14:0), EC 2.7.1.107
   1,2-Diacyl-sn-glycerol (ditetradecanoyl, n-C14:0) + ATP -> ADP + H+ + 1,2-ditetradecanoyl-sn-glycerol 3-phosphate  (cytosol)
   Genes: CSQ_RS06025

117. diacylglycerol kinase (n-C14:1), EC 2.7.1.107
   1,2-Diacyl-sn-glycerol (ditetradec-7-enoyl, n-C14:1) + ATP -> ADP + H+ + 1,2-ditetradec-7-enoyl-sn-glycerol 3-phosphate  (cytosol)
   Genes: CSQ_RS06025

118. diacylglycerol kinase (n-C16:0), EC 2.7.1.107
   1,2-Diacyl-sn-glycerol (dihexadecanoyl, n-C16:0) + ATP -> ADP + H+ + 1,2-dihexadecanoyl-sn-glycerol 3-phosphate  (cytosol)
   Genes: CSQ_RS06025

119. diacylglycerol kinase (n-C16:1), EC 2.7.1.107
   1,2-Diacyl-sn-glycerol (dihexadec-9-enoyl, n-C16:1) + ATP -> ADP + H+ + 1,2-dihexadec-9-enoyl-sn-glycerol 3-phosphate  (cytosol)
   Genes: CSQ_RS06025

120. diacylglycerol kinase (n-C18:0), EC 2.7.1.107
   1,2-Diacyl-sn-glycerol (dioctadecanoyl, n-C18:0) + ATP -> ADP + H+ + 1,2-dioctadecanoyl-sn-glycerol 3-phosphate  (cytosol)
   Genes: CSQ_RS06025

121. diacylglycerol kinase (n-C18:1), EC 2.7.1.107
   1,2-Diacyl-sn-glycerol (dioctadec-11-enoyl, n-C18:1) + ATP -> ADP + H+ + 1,2-dioctadec-11-enoyl-sn-glycerol 3-phosphate  (cytosol)
   Genes: CSQ_RS06025

122. anteisoheptadecanoyl-Diacylglycerol kinase, EC 2.7.1.107
   1,2-Dianteisoheptadecanoyl-sn-glycerol + ATP -> ADP + H+ + 1,2-dianteisoheptadecanoyl-sn-glycerol 3-phosphate (14-methyl-hexadecanoyl, anteiso-C17)  (cytosol)
   Genes: CSQ_RS06025

123. anteisopentadecanoyl-Diacylglycerol kinase, EC 2.7.1.107
   1,2-Dianteisopentadecanoyl-sn-glycerol + ATP -> ADP + H+ + 1,2-dianteisopentadecanoyl-sn-glycerol 3-phosphate (12-methyl-tetradecanoyl, anteiso-C15)  (cytosol)
   Genes: CSQ_RS06025

124. isoheptadecanoyl-Diacylglycerol kinase, EC 2.7.1.107
   1,2-Diisoheptadecanoyl-sn-glycerol + ATP -> ADP + H+ + 1,2-diisoheptadecanoyl-sn-glycerol 3-phosphate (15-methyl-hexadecanoyl, iso-C17)  (cytosol)
   Genes: CSQ_RS06025

125. isohexadecanoyl-Diacylglycerol kinase, EC 2.7.1.107
   1,2-Diisohexadecanoyl-sn-glycerol + ATP -> ADP + H+ + 1,2-diisohexadecanoyl-sn-glycerol 3-phosphate (14-methyl-pentadecanoyl, iso-C16)  (cytosol)
   Genes: CSQ_RS06025

126. isopentadecanoyl-Diacylglycerol kinase, EC 2.7.1.107
   1,2-Diisopentadecanoyl-sn-glycerol + ATP -> ADP + H+ + 1,2-diisopentadecanoyl-sn-glycerol 3-phosphate (13-methyl-tetradecanoyl, iso-C15)  (cytosol)
   Genes: CSQ_RS06025

127. isotetradecanoyl-Diacylglycerol kinase, EC 2.7.1.107
   1,2-Diisotetradecanoyl-sn-glycerol + ATP -> ADP + H+ + 1,2-diisotetradecanoyl-sn-glycerol 3-phosphate (12-methyl-tridecanoyl, iso-C14)  (cytosol)
   Genes: CSQ_RS06025

Genes: CSQ_RS07220, CSQ_RS06890, CSQ_RS06025, CSQ_RS02065, CSQ_RS03085, CSQ_RS02945, CSQ_RS05785, CSQ_RS04055, CSQ_RS02345, CSQ_RS09385, CSQ_RS08860

Subsystem: Glycerophospholipid metabolism